Path2Models BMID000000142249: Phenylalanine, tyrosine and tryptophan biosynthesis
Organism: Bacillus subtilis subsp. subtilis 6051-HGW
29 reactions and 21 genes.
The model assigns no subsystems; reactions are grouped by the KEGG pathway of their KEGG reaction, so a group may be only a fragment of its pathway. Arrows are two-way because the pipeline did not curate directions.

1. L-serine hydro-lyase [adding 1-C-(indol-3-yl)glycerol 3-phosphate; L-tryptophan and glyceraldehyde-3-phosphate-forming], EC 4.2.1.20
   H2O + D-glyceraldehyde 3-phosphate + L-tryptophan zwitterion <=> L-serine + (1S,2R)-1-C-(indol-3-yl)glycerol 3-phosphate(2-)  (intracellular)
   Genes: BSU6051_22630 or BSU6051_22640

2. (1S,2R)-1-C-(indol-3-yl)glycerol 3-phosphate D-glyceraldehyde-3-phosphate-lyase, EC 4.1.2.8, 4.2.1.20
   indole + D-glyceraldehyde 3-phosphate <=> (1S,2R)-1-C-(indol-3-yl)glycerol 3-phosphate(2-)  (intracellular)
   Genes: BSU6051_22630

3. 1-(2-Carboxyphenylamino)-1-deoxy-D-ribulose-5-phosphate carboxy-lyase(cyclizing), EC 4.1.1.48
   H(+) + 1-(2-carboxylatophenylamino)-1-deoxy-D-ribulose 5-phosphate(3-) <=> CO(2) + H2O + (1S,2R)-1-C-(indol-3-yl)glycerol 3-phosphate(2-)  (intracellular)
   Genes: BSU6051_22660

4. prephenate hydro-lyase (decarboxylating; phenylpyruvate-forming), EC 1.3.1.12, 4.2.1.51, 4.2.1.91
   H(+) + prephenate <=> CO(2) + H2O + keto-phenylpyruvate  (intracellular)
   Genes: BSU6051_27900

5. L-arogenate hydro-lyase (decarboxylating; L-phenylalanine-forming), EC 4.2.1.51, 4.2.1.91
   H(+) + L-arogenate(1-) <=> CO(2) + H2O + L-phenylalanine  (intracellular)
   Genes: BSU6051_27900

6. Prephenate:NAD+ oxidoreductase(decarboxylating), EC 1.3.1.12, 1.3.1.43, 1.3.1.52
   prephenate + NAD(+) <=> NADH(2-) + CO(2) + 3-(4-hydroxyphenyl)pyruvate  (intracellular)
   Genes: BSU6051_22610

7. L-tyrosine:2-oxoglutarate aminotransferase, EC 2.6.1.1, 2.6.1.5, 2.6.1.57, 2.6.1.9
   2-oxoglutarate + L-tyrosine zwitterion <=> 3-(4-hydroxyphenyl)pyruvate + L-glutamate  (intracellular)
   Genes: BSU6051_09570 or BSU6051_22370 or BSU6051_22620

8. Prephenate:NADP+ oxidoreductase(decarboxylating), EC 1.3.1.13, 1.3.1.43
   CO(2) + 3-(4-hydroxyphenyl)pyruvate + NADPH <=> NADP(+) + prephenate  (intracellular)
   Genes: BSU6051_22610

9. Shikimate:NADP+ 3-oxidoreductase, EC 1.1.1.25, 1.1.1.282
   H(+) + NADPH + 3-Dehydroshikimate <=> NADP(+) + shikimate  (intracellular)
   Genes: BSU6051_25660

10. ATP:shikimate 3-phosphotransferase, EC 2.7.1.71
   H(+) + 3-phosphoshikimate + ADP <=> ATP + shikimate  (intracellular)
   Genes: BSU6051_03150

11. Shikimate:pyrroloquinoline-quinone 3-oxidoreductase, EC 1.1.5.8, 1.1.99.25
   3-Dehydroshikimate + pyrroloquinoline quinol(3-) <=> pyrroloquinoline quinone + shikimate  (intracellular)
   Genes: BSU6051_25660

12. shikimate:NAD+ 3-oxidoreductase, EC 1.1.1.-, 1.1.1.25, 1.1.1.282
   H(+) + NADH(2-) + 3-Dehydroshikimate <=> shikimate + NAD(+)  (intracellular)
   Genes: BSU6051_25660

13. L-phenylalanine:NAD+ oxidoreductase (deaminating), EC 1.4.1.20, 1.4.1.9
   H2O + NAD(+) + L-phenylalanine <=> H(+) + NADH(2-) + NH4(+) + keto-phenylpyruvate  (intracellular)
   Genes: BSU6051_09570 or BSU6051_22370 or BSU6051_22620

14. chorismate pyruvate-lyase (amino-accepting; anthranilate-forming), EC 4.1.3.27
   H(+) + anthranilate + H2O + pyruvate <=> NH4(+) + chorismate(2-)  (intracellular)
   Genes: BSU6051_22680

15. 5-O-(1-Carboxyvinyl)-3-phosphoshikimate phosphate-lyase (chorismate-forming), EC 4.2.3.5
   chorismate(2-) + phosphate <=> 5-O-(1-carboxylatovinyl)-3-phosphonatoshikimate  (intracellular)
   Genes: BSU6051_22710

16. Phosphoenolpyruvate:3-phosphoshikimate 5-O-(1-carboxyvinyl)-transferase, EC 2.5.1.19
   3-phosphoshikimate + phosphoenolpyruvate <=> 5-O-(1-carboxylatovinyl)-3-phosphonatoshikimate + phosphate  (intracellular)
   Genes: BSU6051_22600

17. Chorismate pyruvate-lyase (amino-accepting), EC 4.1.3.27
   H(+) + anthranilate + pyruvate + L-glutamate <=> chorismate(2-) + L-glutamine zwitterion  (intracellular)
   Genes: BSU6051_22680

18. Chorismate pyruvatemutase, EC 5.4.99.5
   chorismate(2-) <=> prephenate  (intracellular)
   Genes: BSU6051_22690 or BSU6051_27910 or BSU6051_29750

19. L-Phenylalanine:oxygen oxidoreductase (deaminating), EC 1.4.3.2
   H2O + dioxygen + L-phenylalanine <=> NH4(+) + keto-phenylpyruvate + hydrogen peroxide  (intracellular)
   Genes: BSU6051_09570 or BSU6051_22370 or BSU6051_22620

20. L-Tyrosine:oxygen oxidoreductase (deaminating), EC 1.4.3.2
   H(+) + H2O + dioxygen + L-tyrosine zwitterion <=> H(+) + NH4(+) + 3-(4-hydroxyphenyl)pyruvate + hydrogen peroxide  (intracellular)
   Genes: BSU6051_09570 or BSU6051_22370 or BSU6051_22620

21. L-tyrosine:pyruvate aminotransferase, EC 2.6.1.58
   pyruvate + L-tyrosine zwitterion <=> 3-(4-hydroxyphenyl)pyruvate + L-alanine zwitterion  (intracellular)
   Genes: BSU6051_09570 or BSU6051_22370 or BSU6051_22620

22. L-phenylalanine:pyruvate aminotransferase, EC 2.6.1.58
   pyruvate + L-phenylalanine <=> keto-phenylpyruvate + L-alanine zwitterion  (intracellular)
   Genes: BSU6051_09570 or BSU6051_22370 or BSU6051_22620

23. L-Phenylalanine:2-oxoglutarate aminotransferase, EC 2.6.1.1, 2.6.1.24, 2.6.1.42, 2.6.1.5, 2.6.1.57, 2.6.1.58, 2.6.1.60, 2.6.1.7, 2.6.1.9
   2-oxoglutarate + L-phenylalanine <=> keto-phenylpyruvate + L-glutamate  (intracellular)
   Genes: BSU6051_22620 or BSU6051_09570 or BSU6051_22370

24. L-serine hydro-lyase (adding indole; L-tryptophan-forming), EC 4.2.1.122, 4.2.1.20
   H2O + L-tryptophan zwitterion <=> indole + L-serine  (intracellular)
   Genes: BSU6051_22640 or BSU6051_22630

25. Phosphoenolpyruvate:D-erythrose-4-phosphate C-(1-carboxyvinyl)transferase (phosphate hydrolysing, 2-carboxy-2-oxoethyl-forming), EC 2.5.1.54, 4.1.2.15
   H2O + D-erythrose 4-phosphate(2-) + phosphoenolpyruvate <=> 7-phospho-2-dehydro-3-deoxy-D-arabino-heptonate + phosphate  (intracellular)
   Genes: BSU6051_29750

26. 2-Dehydro-3-deoxy-D-arabino-heptonate 7-phosphate phosphate-lyase (cyclyzing), EC 4.2.3.4, 4.6.1.3
   (-)-3-dehydroquinate + phosphate <=> 7-phospho-2-dehydro-3-deoxy-D-arabino-heptonate  (intracellular)
   Genes: BSU6051_22700

27. N-(5-Phospho-D-ribosyl)anthranilate:pyrophosphate phosphoribosyl-transferase, EC 2.4.2.18
   anthranilate + 5-phosphoribosyl diphosphate <=> diphosphate(3-) + N-(5-phosphonato-beta-D-ribosyl)anthranilate  (intracellular)
   Genes: BSU6051_22670

28. N-(5-Phospho-beta-D-ribosyl)anthranilate ketol-isomerase, EC 5.3.1.24
   N-(5-phosphonato-beta-D-ribosyl)anthranilate <=> 1-(2-carboxylatophenylamino)-1-deoxy-D-ribulose 5-phosphate(3-)  (intracellular)
   Genes: BSU6051_22650

29. 3-Dehydroquinate hydro-lyase, EC 4.2.1.10
   H2O + 3-Dehydroshikimate <=> (-)-3-dehydroquinate  (intracellular)
   Genes: BSU6051_23080 or BSU6051_24470